Tyrosine metabolism in Escherichia coli KTE190
Subsystem of AGORA2 Escherichia coli KTE190, a genome-scale metabolic model of Escherichia coli KTE190, version 2.01. It holds 9 reactions and 19 genes.

1. 3, 4-Dihydroxyphenylethyleneglycol:NAD+ Oxidoreductase (34DHOXPEGOX), EC 1.1.1.1
   3,4-Dihydroxymandelaldehyde + proton + Nicotinamide adenine dinucleotide - reduced <=> 3,4-Dihydroxyphenylethyleneglycol + Nicotinamide adenine dinucleotide  (cytosol)
   Genes: WP_001058802.1 or WP_000645191.1 or WP_001362455.1 or A13Q_RS13970 or A13Q_RS19685 or A13Q_RS21990 or A13Q_RS14880 or A13Q_RS02985

2. Arogenate dehydrogenase (NAD+) (L_AROND), EC 1.3.1.43
   L-Arogenate + Nicotinamide adenine dinucleotide <=> Carbon dioxide + Nicotinamide adenine dinucleotide - reduced + L-tyrosine  (cytosol)
   Genes: 1181736.3.3148_10_23.peg

3. 2-iminoacetate synthase (2IMZS)
   S-Adenosyl-L-methionine + Nicotinamide adenine dinucleotide phosphate - reduced + L-tyrosine <=> 5-Deoxyadenosine + proton + Iminoglycine + L-methionine + Nicotinamide adenine dinucleotide phosphate + p-Cresol  (cytosol)
   Genes: 1181736.3.4824.peg

4. Tyrosine Transaminase (TYRTA), EC 2.6.1.1, 2.6.1.5, 2.6.1.57, 2.6.1.9
   2-Oxoglutarate + L-tyrosine <=> 3-(4-hydroxyphenyl)pyruvate + L-glutamate  (cytosol)
   Genes: 1181736.3.1421_21.peg or 1181736.3.1913_21.peg or 1181736.3.2545_20.peg or 1181736.3.3218_21.peg or 1181736.3.51_16.peg

5. 4-Hydroxyphenylpyruvate:oxygen oxidoreductase (decarboxylating) (34HPPORdc)
   2 3-(4-hydroxyphenyl)pyruvate + O2 => 2 4-hydroxyphenylacetate + 2 Carbon dioxide  (cytosol)
   Genes: WP_000815359.1

6. 3-Maleylpyruvate cis-trans-isomerase (MPTI)
   Maleylpyruvate <=> 3-Fumarylpyruvate  (cytosol)
   Genes: WP_000861334.1

7. prephenate dehydrogenase (PPND), EC 1.3.1.12
   Nicotinamide adenine dinucleotide + Prephenate => 3-(4-hydroxyphenyl)pyruvate + Carbon dioxide + Nicotinamide adenine dinucleotide - reduced  (cytosol)
   Genes: 1181736.3.3148_10_23.peg

8. PrephenateNADP+ oxidoreductase(decarboxylating) (PPND2), EC 1.3.1.13
   Nicotinamide adenine dinucleotide phosphate + Prephenate => 3-(4-hydroxyphenyl)pyruvate + Carbon dioxide + Nicotinamide adenine dinucleotide phosphate - reduced  (cytosol)
   Genes: A13Q_RS08240

9. ATP:[protein]-L-tyrosine O-phosphotransferase (receptor-type) (PTPT)
   ATP + proton + Protein tyrosine <=> Protein Tyrosine Phosphate + ADP  (cytosol)
   Genes: WP_001323185.1

Genes: 1181736.3.4824.peg, WP_001058802.1, WP_000645191.1, WP_001362455.1, A13Q_RS13970, A13Q_RS19685, A13Q_RS21990, A13Q_RS14880, A13Q_RS02985, WP_000815359.1, 1181736.3.3148_10_23.peg, WP_000861334.1, A13Q_RS08240, WP_001323185.1, 1181736.3.1421_21.peg, 1181736.3.1913_21.peg, 1181736.3.2545_20.peg, 1181736.3.3218_21.peg, 1181736.3.51_16.peg